palmitoleate biosynthesis I (from (5Z)-dodec-5-enoate) in an organism or community that the file does not name
Subsystem of Clostridium_sp_M62 (aitorres2/Analysis-of-Metabolic-Interactions-in-a-Synthetic-Consortium-Including-Butyrogenic-Gut-Microbes), a genome-scale metabolic model of an organism or community that the file does not name. It holds 51 reactions and 6 genes.

1. Dodecanoyl-[acyl-carrier protein]:malonyl-CoA C-acyltransferase(decarboxylating, oxoacyl- and enoyl-reducing), EC 1.3.1.9
   H+ + NADH + (2E)-Dodecenoyl-[acp] → NAD + Dodecanoyl-ACP  (cytosol)
   Genes: contig_4_61564_60812 or contig_26_36746_35838
   KEGG R04724; MetaNetX MNXR109080

2. dodecanoyl-[acyl-carrier-protein]:malonyl-[acyl-carrier-protein] C-acyltransferase (decarboxylating), EC 2.3.1.179, 2.3.1.41
   H+ + Dodecanoyl-ACP + Malonyl-acyl-carrierprotein- → CO2 + 3-oxotetradecanoyl-acp + ACP  (cytosol)
   Genes: contig_4_61564_60812 or contig_26_33839_32622 or contig_26_38106_37153
   KEGG R04726; MetaNetX MNXR109082

3. Dodecanoyl-[acyl-carrier-protein] hydrolase, EC 3.1.2.21
   H2O + Dodecanoyl-ACP → H+ + ACP + ddca  (cytosol)
   Genes: contig_29_30548_28251
   KEGG R04014; MetaNetX MNXR108591

4. (3R)-3-Hydroxybutanoyl-[acyl-carrier-protein] hydro-lyase, EC 4.2.1.59, 4.2.1.58, 4.2.1.60, 4.2.1.61
   (R)-3-Hydroxybutanoyl-[acyl-carrier protein] → H2O + But-2-enoyl-[acyl-carrier protein]  (cytosol)
   Genes: contig_26_32013_31597
   KEGG R04428; MetaNetX MNXR94886

5. Butyryl-[acyl-carrier protein]:malonyl-CoA C-acyltransferase(decarboxylating, oxoacyl- and enoyl-reducing), EC 1.3.1.9
   H+ + NADH + But-2-enoyl-[acyl-carrier protein] → NAD + Butyryl-ACP  (cytosol)
   Genes: contig_4_61564_60812 or contig_26_36746_35838
   KEGG R04429; MetaNetX MNXR108883

6. butyryl-[acyl-carrier protein]:malonyl-[acyl-carrier-protein] C-acyltransferase (decarboxylating), EC 2.3.1.179, 2.3.1.41
   H+ + Butyryl-ACP + Malonyl-acyl-carrierprotein- → CO2 + 3-Oxohexanoyl-[acp] + ACP  (cytosol)
   Genes: contig_4_61564_60812 or contig_26_33839_32622 or contig_26_38106_37153
   KEGG R04952; MetaNetX MNXR109245

7. 3-hydroxyacyl-[acyl-carrier-protein] dehydratase (n-C4:0), EC 4.2.1.59, 4.2.1.58, 4.2.1.60, 4.2.1.61
   (R)-3-Hydroxyacyl-[acyl-carrier protein] ⇌ H2O + But-2-enoyl-[acyl-carrier protein]  (cytosol)
   Genes: contig_26_32013_31597

8. (3R)-3-Hydroxybutanoyl-[acyl-carrier-protein] hydro-lyase, EC 2.3.1.85, 2.3.1.86
   D-3-Hydroxyhexanoyl-[acp] ⇌ H2O + (2E)-Hexenoyl-[acp]  (cytosol)
   Genes: contig_4_61564_60812 or contig_26_32013_31597
   KEGG R04954; MetaNetX MNXR94887

9. Hexanoyl-[acyl-carrier protein]:malonyl-CoA C-acyltransferase(decarboxylating, oxoacyl- and enoyl-reducing), EC 1.3.1.9
   H+ + NADH + (2E)-Hexenoyl-[acp] → NAD + Hexanoyl-ACP  (cytosol)
   Genes: contig_4_61564_60812 or contig_26_36746_35838
   KEGG R04955; MetaNetX MNXR109246

10. hexanoyl-[acyl-carrier protein]:malonyl-[acyl-carrier-protein] C-acyltransferase (decarboxylating), EC 2.3.1.179, 2.3.1.41
   H+ + Hexanoyl-ACP + Malonyl-acyl-carrierprotein- → CO2 + 3-oxooctanoyl-acp + ACP  (cytosol)
   Genes: contig_4_61564_60812 or contig_26_33839_32622 or contig_26_38106_37153
   KEGG R04957; MetaNetX MNXR109248

11. (3R)-3-Hydroxypalmitoyl-[acyl-carrier-protein] hydro-lyase, EC 2.3.1.85, 2.3.1.86
   R-3-hydroxypalmitoyl-acyl-carrierprotein- ⇌ H2O + (2E)-Hexadecenoyl-[acp]  (cytosol)
   Genes: contig_4_61564_60812 or contig_26_32013_31597
   KEGG R04544; MetaNetX MNXR94881

12. Hexadecanoyl-[acyl-carrier protein]:malonyl-CoA C-acyltransferase(decarboxylating, oxoacyl- and enoyl-reducing), EC 1.3.1.9
   H+ + NADH + (2E)-Hexadecenoyl-[acp] → NAD + hexadecanoyl-acp  (cytosol)
   Genes: contig_4_61564_60812 or contig_26_36746_35838
   KEGG R04969; MetaNetX MNXR109258

13. trans hexadecenoyl-[acp] reductase, EC 1.3.1.9
   H+ + NADH + (2E)-Hexadecenoyl-[acp] → NAD + Palmitoyl-ACP  (cytosol)
   Genes: contig_26_36746_35838

14. 3-oxoacyl-[acyl-carrier-protein] synthase (n-C18:0), EC 2.3.1.179, 2.3.1.41
   H+ + Malonyl-acyl-carrierprotein- + Palmitoyl-ACP → CO2 + ACP + 3-Oxooctadecanoyl-[acyl-carrier protein]  (cytosol)
   Genes: contig_26_33839_32622

15. (3R)-3-Hydroxybutanoyl-[acyl-carrier-protein] hydro-lyase, EC 2.3.1.85, 2.3.1.86
   (R)-3-Hydroxydecanoyl-[acyl-carrier protein] ⇌ H2O + (2E)-Decenoyl-[acp]  (cytosol)
   Genes: contig_4_61564_60812 or contig_26_32013_31597
   KEGG R04535; MetaNetX MNXR94876

16. Decanoyl-[acyl-carrier protein]:malonyl-CoA C-acyltransferase(decarboxylating, oxoacyl- and enoyl-reducing), EC 1.3.1.9
   H+ + NADH + (2E)-Decenoyl-[acp] → NAD + Decanoyl-ACP  (cytosol)
   Genes: contig_4_61564_60812 or contig_26_36746_35838
   KEGG R04961; MetaNetX MNXR109252

17. Decanoyl-[acyl-carrier protein]:malonyl-[acyl-carrier-protein] C-acyltransferase (decarboxylating), EC 2.3.1.179, 2.3.1.41
   H+ + Decanoyl-ACP + Malonyl-acyl-carrierprotein- → CO2 + 3-oxododecanoyl-acp + ACP  (cytosol)
   Genes: contig_4_61564_60812 or contig_26_33839_32622 or contig_26_38106_37153
   KEGG R04963; MetaNetX MNXR109254

18. fatty-acyl-ACP hydrolase, EC 3.1.2.14
   H2O + Decanoyl-ACP → H+ + ACP + Decanoate  (cytosol)
   KEGG R08158; MetaNetX MNXR111735

19. (3R)-3-Hydroxybutanoyl-[acyl-carrier-protein] hydro-lyase, EC 2.3.1.85, 2.3.1.86
   (R)-3-Hydroxyoctanoyl-[acyl-carrier protein] → H2O + (2E)-Octenoyl-[acp]  (cytosol)
   Genes: contig_4_61564_60812 or contig_26_32013_31597
   KEGG R04537; MetaNetX MNXR94888

20. Octanoyl-[acyl-carrier protein]:malonyl-CoA C-acyltransferase(decarboxylating, oxoacyl- and enoyl-reducing), EC 1.3.1.9
   H+ + NADH + (2E)-Octenoyl-[acp] → NAD + Octanoyl-ACP  (cytosol)
   Genes: contig_4_61564_60812 or contig_26_36746_35838
   KEGG R04958; MetaNetX MNXR109249

21. Octanoyl-[acyl-carrier protein]:malonyl-[acyl-carrier-protein] C-acyltransferase (decarboxylating), EC 2.3.1.179, 2.3.1.41
   H+ + Octanoyl-ACP + Malonyl-acyl-carrierprotein- → CO2 + 3-oxodecanoyl-acp + ACP  (cytosol)
   Genes: contig_4_61564_60812 or contig_26_33839_32622 or contig_26_38106_37153
   KEGG R04960; MetaNetX MNXR109251

22. fatty-acyl-ACP hydrolase, EC 3.1.2.14
   H2O + Octanoyl-ACP → H+ + ACP + octanoate  (cytosol)
   KEGG R08157; MetaNetX MNXR111734

23. (3R)-3-Hydroxypalmitoyl-[acyl-carrier-protein] hydro-lyase, EC 2.3.1.85, 2.3.1.86
   HMA ⇌ H2O + (2E)-Tetradecenoyl-[acp]  (cytosol)
   Genes: contig_4_61564_60812 or contig_26_32013_31597
   KEGG R04568; MetaNetX MNXR94879

24. Tetradecanoyl-[acyl-carrier protein]:malonyl-CoA C-acyltransferase(decarboxylating, oxoacyl- and enoyl-reducing), EC 1.3.1.9
   H+ + NADH + (2E)-Tetradecenoyl-[acp] → NAD + Myristoyl-ACP  (cytosol)
   Genes: contig_4_61564_60812 or contig_26_36746_35838
   KEGG R04966; MetaNetX MNXR109255

25. Tetradecanoyl-[acyl-carrier protein]:malonyl-[acyl-carrier-protein] C-acyltransferase (decarboxylating), EC 2.3.1.179, 2.3.1.41
   H+ + Myristoyl-ACP + Malonyl-acyl-carrierprotein- → CO2 + 3-oxohexadecanoyl-acp + ACP  (cytosol)
   Genes: contig_4_61564_60812 or contig_26_33839_32622 or contig_26_38106_37153
   KEGG R04968; MetaNetX MNXR109257

26. fatty-acyl-ACP hydrolase, EC 3.1.2.14
   H2O + Myristoyl-ACP → H+ + ACP + Myristic acid  (cytosol)
   KEGG R08159; MetaNetX MNXR111736

27. acyl-[acyl-carrier-protein]:NAD+ oxidoreductase, EC 1.3.1.9
   H+ + NADH + trans-2,3-Dehydroacyl-[acyl-carrier protein] → NAD + Acyl-[acyl-carrier protein]  (cytosol)
   Genes: contig_26_36746_35838
   KEGG R01403; MetaNetX MNXR106970

28. (3R)-3-Hydroxypalmitoyl-[acyl-carrier protein] hydro-lyase, EC 4.2.1.59, 4.2.1.58, 4.2.1.60, 4.2.1.61
   R-3-hydroxypalmitoyl-acyl-carrierprotein- ⇌ H2O + 2-Hexadecenoyl-[acyl-carrier protein]  (cytosol)
   Genes: contig_26_32013_31597

29. rxn07579, EC 1.3.1.9
   H+ + NADH + (2E)-Octadecenoyl-[acp] → NAD + Stearoyl-[acyl-carrier protein]  (cytosol)
   Genes: contig_26_36746_35838
   KEGG R07765; MetaNetX MNXR111353

30. RXN-9548, EC 3.1.2.14
   H2O + Stearoyl-[acyl-carrier protein] → H+ + ACP + ocdca  (cytosol)

31. 3-hydroxyacyl-[acyl-carrier-protein] dehydratase (n-C12:1), EC 4.2.1.59, 4.2.1.58, 4.2.1.60, 4.2.1.61
   (R)-3-hydroxy-cis-dodec-5-enoyl-[acyl-carrier protein] → H2O + trans-3-cis-5-dodecenoyl-[acyl-carrier protein]  (cytosol)
   Genes: contig_26_32013_31597

32. enoyl-[acyl-carrier-protein] reductase (NADH) (n-C12:1), EC 1.3.1.9
   H+ + NADH + trans-3-cis-5-dodecenoyl-[acyl-carrier protein] ⇌ NAD + cis-dodec-5-enoyl-[acyl-carrier protein]  (cytosol)
   Genes: contig_26_36746_35838

33. 3-oxoacyl-[acyl-carrier-protein] synthase (n-C14:1), EC 2.3.1.179, 2.3.1.41
   H+ + Malonyl-acyl-carrierprotein- + cis-dodec-5-enoyl-[acyl-carrier protein] → CO2 + ACP + 3-oxo-cis-myristol-7-eoyl-[acyl-carrier protein]  (cytosol)
   Genes: contig_26_33839_32622

34. 3-hydroxyacyl-[acyl-carrier-protein] dehydratase (n-C14:1), EC 4.2.1.59, 4.2.1.58, 4.2.1.60, 4.2.1.61
   (R)-3-hydroxy-cis-myristol-7-eoyl-[acyl-carrier protein] → H2O + trans-3-cis-7-myristoleoyl-[acyl-carrier protein]  (cytosol)
   Genes: contig_26_32013_31597

35. enoyl-[acyl-carrier-protein] reductase (NADH) (n-C14:1), EC 1.3.1.9
   H+ + NADH + trans-3-cis-7-myristoleoyl-[acyl-carrier protein] ⇌ NAD + Tetradecenoyl-ACP  (cytosol)
   Genes: contig_26_36746_35838

36. 3-oxoacyl-[acyl-carrier-protein] synthase (n-C16:1), EC 2.3.1.179, 2.3.1.41
   H+ + Malonyl-acyl-carrierprotein- + Tetradecenoyl-ACP → CO2 + ACP + 3-oxo-cis-palm-9-eoyl-[acyl-carrier protein]  (cytosol)
   Genes: contig_26_33839_32622

37. 3-hydroxyacyl-[acyl-carrier-protein] dehydratase (n-C16:1), EC 4.2.1.59, 4.2.1.58, 4.2.1.60, 4.2.1.61
   (R)-3-hydroxy-cis-palm-9-eoyl-[acyl-carrier protein] → H2O + trans-3-cis-9-palmitoleoyl-[acyl-carrier protein]  (cytosol)
   Genes: contig_26_32013_31597

38. enoyl-[acyl-carrier-protein] reductase (NADH) (n-C16:1), EC 1.3.1.9
   H+ + NADH + trans-3-cis-9-palmitoleoyl-[acyl-carrier protein] ⇌ NAD + Hexadecenoyl-ACP  (cytosol)
   Genes: contig_26_36746_35838

39. 3-oxoacyl-[acyl-carrier-protein] synthase (n-C18:1), EC 2.3.1.179, 2.3.1.41
   H+ + Malonyl-acyl-carrierprotein- + Hexadecenoyl-ACP → CO2 + ACP + 3-oxo-cis-vacc-11-enoyl-[acyl-carrier protein]  (cytosol)
   Genes: contig_26_33839_32622

40. 3-hydroxyacyl-[acyl-carrier-protein] dehydratase (n-C18:0), EC 4.2.1.59, 4.2.1.58, 4.2.1.60, 4.2.1.61
   R-3-Hydroxyoctadecanoyl-acyl-carrierprotein- → H2O + trans-octadec-2-enoyl-[acyl-carrier protein]  (cytosol)
   Genes: contig_26_32013_31597
   KEGG R07764; MetaNetX MNXR94883

41. 3-hydroxyacyl-[acyl-carrier-protein] dehydratase (n-C18:1), EC 4.2.1.59, 4.2.1.58, 4.2.1.60, 4.2.1.61
   (R)-3-hydroxy-cis-vacc-11-enoyl-[acyl-carrier protein] → H2O + trans-3-cis-11-vacceoyl-[acyl-carrier protein]  (cytosol)
   Genes: contig_26_32013_31597

42. enoyl-[acyl-carrier-protein] reductase (NADH) (n-C18:1), EC 1.3.1.9
   H+ + NADH + trans-3-cis-11-vacceoyl-[acyl-carrier protein] ⇌ NAD + Octadecenoyl-ACP  (cytosol)
   Genes: contig_26_36746_35838

43. 3-oxoacyl-[acyl-carrier-protein] synthase (n-C12:1), EC 2.3.1.179, 2.3.1.41
   H+ + Malonyl-acyl-carrierprotein- + cis-dec-3-enoyl-[acyl-carrier protein] → CO2 + ACP + 3-oxo-cis-dodec-5-enoyl-[acyl-carrier protein]  (cytosol)
   Genes: contig_26_33839_32622

44. fatty-acyl-ACP hydrolase, EC 3.1.2.14
   H2O + Octadecanoyl-ACP → H+ + ACP + ocdca  (cytosol)

45. b-ketoacyl synthetase (Iso-C14:0), EC 2.3.1.179, 2.3.1.41
   12 H+ + 8 NADPH + 4 Malonyl-acyl-carrierprotein- + Iso-C6:0 ACP → 4 H2O + 4 CO2 + 8 NADP + 4 ACP + Iso-C14:0 ACP  (cytosol)
   Genes: contig_26_33839_32622

46. b-ketoacyl synthetase (Iso-C15:0), EC 2.3.1.179, 2.3.1.41
   12 H+ + 8 NADPH + 4 Malonyl-acyl-carrierprotein- + Iso-C7:0 ACP → 4 H2O + 4 CO2 + 8 NADP + 4 ACP + iso-C15:0 ACP  (cytosol)
   Genes: contig_26_33839_32622

47. b-ketoacyl synthetase (C15:0), EC 2.3.1.179, 2.3.1.41
   15 H+ + 10 NADPH + 5 Malonyl-acyl-carrierprotein- + Fatty Acid (n-C5:0 ACP) → 5 H2O + 5 CO2 + 10 NADP + 5 ACP + pentadecanoyl-ACP (n-C15:0ACP)  (cytosol)
   Genes: contig_26_33839_32622

48. b-ketoacyl synthetase (Iso-C16:0), EC 2.3.1.179, 2.3.1.41
   15 H+ + 10 NADPH + 5 Malonyl-acyl-carrierprotein- + Iso-C6:0 ACP → 5 H2O + 5 CO2 + 10 NADP + 5 ACP + Iso-C16:0 ACP  (cytosol)
   Genes: contig_26_33839_32622

49. b-ketoacyl synthetase (C17:0), EC 2.3.1.179, 2.3.1.41
   18 H+ + 12 NADPH + 6 Malonyl-acyl-carrierprotein- + Fatty Acid (n-C5:0 ACP) → 6 H2O + 6 CO2 + 12 NADP + 6 ACP + heptadecanoyl-ACP (n-C17:0ACP)  (cytosol)
   Genes: contig_26_33839_32622

50. MALONYL-ACPDECARBOX-RXN, EC 2.3.1.179, 2.3.1.41
   H+ + Malonyl-acyl-carrierprotein- → CO2 + Acetyl-ACP  (cytosol)
   Genes: contig_26_33839_32622

51. Acyl-[acyl-carrier-protein]:malonyl-[acyl-carrier-protein] C-acyltransferase (decarboxylating), EC 2.3.1.179, 2.3.1.41
   H+ + Malonyl-acyl-carrierprotein- + Acetyl-ACP → CO2 + Acetoacetyl-ACP + ACP  (cytosol)
   Genes: contig_4_61564_60812 or contig_26_33839_32622 or contig_26_38106_37153
   KEGG R04355; MetaNetX MNXR100912

Genes: contig_4_61564_60812, contig_26_36746_35838, contig_26_32013_31597, contig_26_33839_32622, contig_26_38106_37153, contig_29_30548_28251